One subsystem of Burkholderia.gladioli_4_model (LanCong07/maize), a genome-scale metabolic model of Burkholderia gladioli: 14 reactions.
The model file names no subsystems; reactions are grouped by the subsystem or pathway that their identifiers have in BiGG, VMH, KEGG or MetaCyc, so a group may be only a fragment of its pathway.

- Benzoate [extracellular space] ⇌ Benzoate [cytosol]. Benzoate transport (diffusion), spontaneous (no gene).
- CO2 [extracellular space] ⇌ CO2 [cytosol]. CO2 transporter via diffusion, spontaneous (no gene).
- L-Cysteine [extracellular space] + H+ [extracellular space] → L-Cysteine [cytosol] + H+ [cytosol]. L cysteine reversible transport via proton symport, no gene assigned.
- H2O [extracellular space] ⇌ H2O [cytosol]. H2O transport via diffusion, spontaneous (no gene).
- H+ [extracellular space] + Hypoxanthine [extracellular space] → H+ [cytosol] + Hypoxanthine [cytosol]. Hypoxanthine reversible transport via proton symport, no gene assigned.
- H+ [extracellular space] + Potassium [extracellular space] → H+ [cytosol] + Potassium [cytosol]. Potassium reversible transport  via proton symport, no gene assigned.
- H+ [extracellular space] + L-Methionine [extracellular space] → H+ [cytosol] + L-Methionine [cytosol]. L methionine reversible transport via proton symport, no gene assigned.
- H+ [extracellular space] + L-Proline [extracellular space] → H+ [cytosol] + L-Proline [cytosol]. L proline reversible transport via proton symport, no gene assigned.
Boundary reactions, extracellular space, leaves the system: Fe2+; NMN.
Boundary reactions, extracellular space, both ways: L-Glutamine; L-Lysine; O2.
Boundary reactions, cytosol, both ways: Glyoxylate.

Subsystem: Transport, extracellular